Cardiolipin Biosynthesis CL(18:1(9Z)/16:0/18:1(9Z)/18:1(9Z)) (SMP0070791, PW071807)

Organism: Mus musculus
Category: Metabolic

Description
Cardiolipin (CL) is an important component of the inner mitochondrial membrane where it constitutes about 20% of the total lipid composition. It is essential for the optimal function of numerous enzymes that are involved in mitochondrial energy metabolism (Wikipedia). Cardiolipin biosynthesis occurs mainly in the mitochondria, but there also exists an alternative synthesis route for CDP-diacylglycerol that takes place in the endoplasmic reticulum. This second route may supplement this pathway. All membrane-localized enzymes are coloured dark green in the image. First, dihydroxyacetone phosphate (or glycerone phosphate) from glycolysis is used by the cytosolic enzyme glycerol-3-phosphate dehydrogenase [NAD(+)] to synthesize sn-glycerol 3-phosphate. Second, the mitochondrial outer membrane enzyme glycerol-3-phosphate acyltransferase esterifies an acyl-group to the sn-1 position of sn-glycerol 3-phosphate to form 1-acyl-sn-glycerol 3-phosphate (lysophosphatidic acid or LPA). Third, the enzyme 1-acyl-sn-glycerol-3-phosphate acyltransferase converts LPA into phosphatidic acid (PA or 1,2-diacyl-sn-glycerol 3-phosphate) by esterifying an acyl-group to the sn-2 position of the glycerol backbone. PA is then transferred to the inner mitochondrial membrane to continue cardiolipin synthesis. Fourth, magnesium-dependent phosphatidate cytidylyltransferase catalyzes the conversion of PA into CDP-diacylglycerol. Fifth, CDP-diacylglycerol--glycerol-3-phosphate 3-phosphatidyltransferase synthesizes phosphatidylglycerophosphate (PGP). Sixth, phosphatidylglycerophosphatase and protein-tyrosine phosphatase dephosphorylates PGP to form phosphatidylglycerol (PG). Last, cardiolipin synthase catalyzes the synthesis of cardiolipin by transferring a phosphatidyl group from a second CDP-diacylglycerol to PG. It requires a divalent metal cation cofactor.

Proteins
Glycerol-3-phosphate acyltransferase 1, mitochondrial (Gpam, Q61586); Phosphatidylglycerophosphatase and protein-tyrosine phosphatase 1 (Ptpmt1, Q66GT5); CDP-diacylglycerol--glycerol-3-phosphate 3-phosphatidyltransferase, mitochondrial (Pgs1, Q8BHF7); Phosphatidate cytidylyltransferase 2 (Cds2, Q99L43); 1-acyl-sn-glycerol-3-phosphate acyltransferase epsilon (Agpat5, Q9D1E8); Cardiolipin synthase (CMP-forming) (Crls1, Q80ZM8); Glycerol-3-phosphate dehydrogenase [NAD(+)], cytoplasmic (Gpd1, P13707)

Metabolites
CDP-DG(18:1(9Z)/16:0); CDP-DG(18:1(9Z)/18:1(9Z)); CL(18:1(9Z)/16:0/18:1(9Z)/18:1(9Z)); Coenzyme A; Cytidine monophosphate; Cytidine triphosphate; Dihydroxyacetone phosphate; Glycerol 3-phosphate; Hydrogen Ion; LPA(18:1(9Z)/0:0); NAD; NADH; Oleoyl-CoA; PA(18:1(9Z)/16:0); PG(18:1(9Z)/16:0); PGP(18:1(9Z)/16:0); Palmityl-CoA; Phosphate; Pyrophosphate; Water

Reactions and transport
1. NADH + Dihydroxyacetone phosphate + Hydrogen Ion => NAD + Glycerol 3-phosphate; catalyst: Glycerol-3-phosphate dehydrogenase [NAD(+)], cytoplasmic (Gpd1)
2. Oleoyl-CoA + Glycerol 3-phosphate => Coenzyme A + LPA(18:1(9Z)/0:0); catalyst: Glycerol-3-phosphate acyltransferase 1, mitochondrial (Gpam)
3. LPA(18:1(9Z)/0:0) + Palmityl-CoA => Coenzyme A + PA(18:1(9Z)/16:0); catalyst: 1-acyl-sn-glycerol-3-phosphate acyltransferase epsilon (Agpat5)
4. Transport: PA(18:1(9Z)/16:0) [Mitochondrial Outer Membrane] => PA(18:1(9Z)/16:0) [Mitochondrial Inner Membrane]
5. PA(18:1(9Z)/16:0) + Cytidine triphosphate => CDP-DG(18:1(9Z)/16:0) + Pyrophosphate; catalyst: Phosphatidate cytidylyltransferase 2 (Cds2); EC 2.7.7.41
6. CDP-DG(18:1(9Z)/16:0) + Glycerol 3-phosphate => Cytidine monophosphate + PGP(18:1(9Z)/16:0); catalyst: CDP-diacylglycerol--glycerol-3-phosphate 3-phosphatidyltransferase, mitochondrial (Pgs1); EC 2.7.8.5
7. PGP(18:1(9Z)/16:0) + Water => PG(18:1(9Z)/16:0) + Phosphate; catalyst: Phosphatidylglycerophosphatase and protein-tyrosine phosphatase 1 (Ptpmt1)
8. CDP-DG(18:1(9Z)/18:1(9Z)) + PG(18:1(9Z)/16:0) => Cytidine monophosphate + CL(18:1(9Z)/16:0/18:1(9Z)/18:1(9Z)); catalyst: Cardiolipin synthase (CMP-forming) (Crls1)

Linked pathways
Glycolysis via Dihydroxyacetone phosphate